Pyrimidine metabolism in an organism or community that the file does not name
Subsystem of zalophi_protein (tomstoten/bionetwork_project), a genome-scale metabolic model of an organism or community that the file does not name. It holds 36 reactions and 35 genes.
The model file names no subsystems; reactions are grouped by the subsystem or pathway that their identifiers have in BiGG, VMH, KEGG or MetaCyc, so a group may be only a fragment of its pathway.
Identifiers like mhyv:MHSN_02380 are KEGG genes, often of other species, which seem to stand in for this genome's matching genes.

1. Deoxycytidine Triphosphate:Dna Deoxynucleotidyltransferase (Dna-Directed) (rxn05818_c), EC 2.7.7.7
   PPi => dCTP  (cytosol)
   Genes: mhyv:MHSN_02380 or mclo:DK849_00055 or mane:DP065_00325 or fte:Fluta_4034 or mane:DP065_02115 or bhu:bhn_I1964 or mpho:DA803_01560 or mat:MARTH_orf003 or bhp:BHAMNSH16_08165 or mat:MARTH_orf732 or aaxa:NCTC10138_00417 or salt:AO058_14310

2. Deoxythymidine Triphosphate:Dna Deoxynucleotidyltransferase (Dna-Directed) (rxn05819_c), EC 2.7.7.7
   PPi => TTP  (cytosol)
   Genes: mhyv:MHSN_02380 or mclo:DK849_00055 or mane:DP065_00325 or fte:Fluta_4034 or mane:DP065_02115 or bhu:bhn_I1964 or mpho:DA803_01560 or mat:MARTH_orf003 or bhp:BHAMNSH16_08165 or mat:MARTH_orf732 or aaxa:NCTC10138_00417 or salt:AO058_14310

3. Dcmp Aminohydrolase (rxn31917_c), EC 3.5.4.12
   dCMP + H2O + H+ <=> dUMP + NH3  (cytosol)
   Genes: mcan:MCAN360_0377

4. 5,10-Methylenetetrahydrofolate:dUMP C-methyltransferase (rxn32556_c), EC 2.1.1.45
   5-10-Methylenetetrahydrofolate + dUMP => dTMP + Dihydrofolate  (cytosol)
   Genes: mani:DP067_03305

5. 5'-nucleotidase (dTMP) (rxn29955_c), EC 3.1.3.35, 3.1.3.5
   H2O + dTMP => Thymidine + Phosphate  (cytosol)
   Genes: gpa:GPA_27650 or upr:UP3_c0081

6. ATP:thymidine 5'-phosphotransferase (rxn01143_c), EC 2.7.1.21
   Thymidine + ATP <=> dTMP + ADP + H+  (cytosol)
   Genes: mane:DP065_00810

7. Thymidylate Kinase (rxn33672_c), EC 2.7.4.12, 2.7.4.13, 2.7.4.9
   ATP + H+ + dTMP <=> dTDP + ADP  (cytosol)
   Genes: mane:DP065_00880

8. Thymidine:Phosphate Deoxy-Alpha-D-Ribosyltransferase (rxn01146_c), EC 2.4.2.2, 2.4.2.4
   Phosphate + Thymidine <=> Thymine + deoxyribose-1-phosphate  (cytosol)
   Genes: marg:MARG145_0381

9. deoxyuridine:orthophosphate 2-deoxy-D-ribosyltransferase (rxn01799_c), EC 2.4.2.1, 2.4.2.23, 2.4.2.3
   Deoxyuridine + Phosphate <=> Uracil + deoxyribose-1-phosphate  (cytosol)
   Genes: mane:DP065_00565 or marg:MARG145_0381

10. UMP diphosphorylase (rxn29942_c), EC 2.4.2.9
   Uracil + PRPP => UMP + PPi + H+  (cytosol)
   Genes: mane:DP065_00580

11. Ump Kinase (rxn32095_c), EC 2.7.4.14, 2.7.4.22, 2.7.4.4
   ATP + H+ + UMP <=> ADP + UDP  (cytosol)
   Genes: mhom:MLBD4_00945 or mclo:DK849_00370

12. Rxnqt-4150 (rxn31059_c), EC 3.1.3.5
   H2O + UMP => Uridine + Phosphate  (cytosol)
   Genes: gpa:GPA_27650 or upr:UP3_c0081

13. Cytidine Deaminase (rxn33463_c), EC 3.5.4.5
   H2O + H+ + Cytidine <=> NH3 + Uridine  (cytosol)
   Genes: mboh:CO229_01180

14. Uridine:Phosphate Alpha-D-Ribosyltransferase (rxn01366_c), EC 2.4.2.2, 2.4.2.3
   Phosphate + Uridine <=> Uracil + Ribose 1-phosphate  (cytosol)
   Genes: marg:MARG145_0381

15. Cytidine:orthophosphate alpha-D-ribosyltransferase (rxn01648_c), EC 2.4.2.2
   Cytosine + Ribose 1-phosphate => Phosphate + Cytidine  (cytosol)
   Genes: marg:MARG145_0381

16. 5'-Nucleotidase (Dump) (rxn29956_c), EC 3.1.3.5
   H2O + dUMP => Phosphate + Deoxyuridine  (cytosol)
   Genes: gpa:GPA_27650 or upr:UP3_c0081

17. Deoxycytidine aminohydrolase (rxn01800_c), EC 3.5.4.14, 3.5.4.5
   H2O + H+ + Deoxycytidine <=> NH3 + Deoxyuridine  (cytosol)
   Genes: mboh:CO229_01180

18. ATP:deoxyuridine 5'-phosphotransferase (rxn01518_c), EC 2.7.1.21
   ATP + Deoxyuridine <=> ADP + H+ + dUMP  (cytosol)
   Genes: mane:DP065_00810

19. ATP:dUMP phosphotransferase (rxn30447_c), EC 2.7.4.4, 2.7.4.9
   ATP + H+ + dUMP <=> ADP + dUDP  (cytosol)
   Genes: mane:DP065_00880

20. 2'-Deoxyuridine 5'-diphosphate:oxidized-thioredoxin (rxn30431_c), EC 1.17.4.1
   UDP + trdrd <=> dUDP + trdox + H2O  (cytosol)
   Genes: mani:DP067_03300 or mani:DP067_03290 or pzi:CWO85_01355

21. 2'-Deoxycytidine diphosphate:oxidized-thioredoxin 2'-oxidoreductase (rxn30430_c), EC 1.17.4.1
   CDP + trdrd <=> dCDP + H2O + trdox  (cytosol)
   Genes: mani:DP067_03300 or mani:DP067_03290 or pzi:CWO85_01355

22. Cytidylate Kinase (rxn28376_c), EC 2.7.4.14, 2.7.4.25
   ATP + H+ + dCMP <=> ADP + dCDP  (cytosol)
   Genes: mhom:MLBD4_00945

23. Thioredoxin Reductase (Nadph) (rxn32758_c), EC 1.6.4.5, 1.8.1.9
   NADPH + H+ + trdox <=> NADP + trdrd  (cytosol)
   Genes: mpu:MYPU_7130 or psim:KR76_26690

24. CARBPSYN-RXN (rxn38060_c), EC 6.3.5.5
   H2CO3 + H2O + 2 ATP + L-Glutamine => Carbamoylphosphate + 2 ADP + Phosphate + L-Glutamate + 2 H+  (cytosol)
   Genes: haxi:HAALTHF_04080n

25. P1,P4-Bis(5'-Uridyl)-Tetraphosphate Uridylohydrolase (rxn00714_c), EC 3.6.1.17
   UppppU + H2O => UTP + H+ + UMP  (cytosol)
   Genes: hhw:NCTC503_00145

26. CTP synthase (rxn33242_c), EC 6.3.4.2
   H2O + ATP + L-Glutamine + UTP => ADP + Phosphate + L-Glutamate + CTP + 2 H+  (cytosol)
   Genes: mpu:MYPU_6660

27. Utp:Ammonia Ligase (Adp-Forming) (rxn32058_c), EC 6.3.4.2
   ATP + NH3 + UTP => ADP + Phosphate + CTP + 2 H+  (cytosol)
   Genes: mpu:MYPU_6660

28. Cytidylate Kinase (rxn27766_c), EC 2.7.4.14, 2.7.4.25
   CMP + ATP + H+ <=> ADP + CDP  (cytosol)
   Genes: mhom:MLBD4_00945

29. 5'-Nucleotidase (Dcmp) (rxn29952_c), EC 3.1.3.-, 3.1.3.5
   H2O + dCMP => Deoxycytidine + Phosphate  (cytosol)
   Genes: gpa:GPA_27650 or upr:UP3_c0081

30. Cytidine-5'-Monophosphate Phosphohydrolase (rxn32982_c), EC 3.1.3.5, 3.1.3.91
   H2O + CMP => Cytidine + Phosphate  (cytosol)
   Genes: gpa:GPA_27650 or upr:UP3_c0081

31. UTP:RNA uridylyltransferase (rxn05848_c), EC 2.7.7.48, 2.7.7.52, 2.7.7.6
   PPi => UTP  (cytosol)
   Genes: mane:DP065_03200 or marg:MARG145_0168 or mane:DP065_03195

32. Ctp:Rna Cytidylyltransferase (Dna-Directed) (rxn05847_c), EC 2.7.7.48, 2.7.7.6
   PPi => CTP  (cytosol)
   Genes: mane:DP065_03200 or marg:MARG145_0168 or mane:DP065_03195

33. 2',3'-Cyclic UMP 3'-nucleotidohydrolase (rxn19341_c), EC 3.1.4.16
   2',3'-Cyclic UMP + H2O <=> 3'-UMP + H+  (cytosol)
   Genes: upr:UP3_c0081

34. 3'-nucleotidase (3'-UMP) (rxn17767_c), EC 3.1.3.6
   H2O + 3'-UMP => Phosphate + Uridine  (cytosol)
   Genes: upr:UP3_c0081

35. 2',3'-Cyclic CMP 3'-nucleotidohydrolase (rxn19340_c), EC 3.1.4.16
   2',3'-Cyclic CMP + H2O <=> 3'-CMP + H+  (cytosol)
   Genes: upr:UP3_c0081

36. 3'-nucleotidase (3'-cMP) (rxn17766_c), EC 3.1.3.6
   H2O + 3'-CMP => Phosphate + Cytidine  (cytosol)
   Genes: upr:UP3_c0081